Nucleotide Salvage Pathway in Nigerium massiliense SIT5
Subsystem of EMBL GEMs Nigerium massiliense SIT5, a genome-scale metabolic model of Nigerium massiliense SIT5. It holds 74 reactions and 42 genes.
The model file names no subsystems; reactions are grouped by the subsystem or pathway that their identifiers have in BiGG, VMH, KEGG or MetaCyc, so a group may be only a fragment of its pathway.

- Adenosine + H+ + H2O -> Inosine + Ammonium in the cytosol. Adenosine deaminase (EC 3.5.4.4), encoded by WP_040157572.1 or WP_040158648.1.
- Inosine + Phosphate <-> Hypoxanthine + Alpha-D-Ribose 1-phosphate in the cytosol. Purine-nucleoside phosphorylase (Inosine) (EC 2.4.2.15), encoded by WP_052462776.1.
- Hypoxanthine + 5-Phospho-alpha-D-ribose 1-diphosphate -> IMP + Diphosphate in the cytosol. Hypoxanthine phosphoribosyltransferase (Hypoxanthine) (EC 2.4.2.8), encoded by WP_040158687.1 or WP_040159299.1.
- Deoxyinosine + Phosphate <-> 2-Deoxy-D-ribose 1-phosphate + Hypoxanthine in the cytosol. Purine-nucleoside phosphorylase (Deoxyinosine) (EC 2.4.2.4), encoded by WP_052462776.1.
- Deoxyuridine + Phosphate <-> 2-Deoxy-D-ribose 1-phosphate + Uracil in the cytosol. Deoxyuridine phosphorylase (EC 2.4.2.4), encoded by WP_040162295.1.
- Deoxyadenosine + Phosphate <-> 2-Deoxy-D-ribose 1-phosphate + Adenine in the cytosol. Purine-nucleoside phosphorylase (Deoxyadenosine) (EC 2.4.2.1), encoded by WP_040162295.1 or WP_052462776.1.
- Deoxyguanosine + Phosphate <-> 2-Deoxy-D-ribose 1-phosphate + Guanine in the cytosol. Purine-nucleoside phosphorylase (Deoxyguanosine) (EC 2.4.2.4), encoded by WP_052462776.1.
- Phosphate + Thymidine <-> 2-Deoxy-D-ribose 1-phosphate + Thymine in the cytosol. Thymidine phosphorylase (EC 2.4.2.4), encoded by WP_040160989.1.
- Guanine + 5-Phospho-alpha-D-ribose 1-diphosphate -> GMP + Diphosphate in the cytosol. Guanine phosphoribosyltransferase (EC 2.4.2.8), encoded by WP_040158687.1 or WP_040159299.1 or WP_040160542.1.
- ATP + GMP <-> ADP + GDP in the cytosol. Guanylate kinase (GMP:ATP) (EC 2.7.4.8), encoded by WP_040162613.1.
- Guanosine + Phosphate <-> Guanine + Alpha-D-Ribose 1-phosphate in the cytosol. Purine-nucleoside phosphorylase (Guanosine) (EC 2.4.2.15), encoded by WP_052462776.1.
- Adenosine + Phosphate <-> Adenine + Alpha-D-Ribose 1-phosphate in the cytosol. Purine-nucleoside phosphorylase (Adenosine) (EC 2.4.2.1), encoded by WP_040162295.1 or WP_052462776.1.
- Adenine + 5-Phospho-alpha-D-ribose 1-diphosphate -> AMP + Diphosphate in the cytosol. Adenine phosphoribosyltransferase (EC 2.4.2.8), encoded by WP_040160542.1.
- Phosphate + Xanthosine <-> Alpha-D-Ribose 1-phosphate + Xanthine in the cytosol. Purine-nucleoside phosphorylase (Xanthosine) (EC 2.4.2.1), encoded by WP_052462776.1.
- Phosphate + Uridine <-> Alpha-D-Ribose 1-phosphate + Uracil in the cytosol. Pyrimidine-nucleoside phosphorylase (uracil) (EC 2.4.2.3), no gene assigned.
- 5-Phospho-alpha-D-ribose 1-diphosphate + Uracil -> Diphosphate + UMP in the cytosol. Uracil phosphoribosyltransferase (EC 2.4.2.9), encoded by WP_040159586.1 or WP_082034634.1.
- ATP + UMP <-> ADP + UDP in the cytosol. UMP kinase (EC 2.7.4.4), encoded by WP_040157546.1 or WP_040160656.1.
- H2O + NAD+ + Xanthine -> H+ + NADH + Urate in the cytosol. Xanthine dehydrogenase (EC 1.17.1.4), no gene assigned.
- 5-Phospho-alpha-D-ribose 1-diphosphate + Xanthine -> Diphosphate + Xanthosine 5'-phosphate in the cytosol. Xanthine phosphoribosyltransferase (EC 2.4.2.8), encoded by WP_040159299.1.
- AMP + ATP <-> 2 ADP in the cytosol. Adenylate kinase (EC 2.7.4.3), encoded by WP_040157822.1.
- AMP + GTP <-> ADP + GDP in the cytosol. Adentylate kinase (GTP) (EC 2.7.4.4), encoded by WP_040157822.1.
- ATP -> CAMP + Diphosphate in the cytosol. Adenylate cyclase (EC 4.6.1.1), encoded by WP_040160848.1.
- CAMP + H2O -> AMP + H+ in the cytosol. 3',5'-cyclic-nucleotide phosphodiesterase (EC 3.1.4.53), encoded by WP_052462233.1.
- Adenosine + ATP -> ADP + AMP + H+ in the cytosol. Adenosine kinase (EC 2.7.1.74), encoded by WP_040157822.1.
- ADPribose + H2O -> AMP + 2 H+ + Alpha-D-Ribose 5-phosphate in the cytosol. ADPribose diphosphatase (EC 3.6.1.13), encoded by WP_040159278.1 or WP_040161070.1 or WP_072041936.1.
- 2 ATP + H+ -> P1,P4-Bis(5'-adenosyl) tetraphosphate + Diphosphate in the cytosol. Ap4A synthetase (EC 2.7.7), encoded by WP_052462797.1.
- P1,P4-Bis(5'-adenosyl) tetraphosphate + H2O -> 2 ADP + 2 H+ in the cytosol. Ap4A hydrolase (EC 3.6.1.41), no gene assigned.
- ATP + H+ + H2O -> ITP + Ammonium in the cytosol. ATP amine hydrolysis (spontaneous) (EC 3.5.4.18), spontaneous (no gene).
- AMP + ITP <-> ADP + IDP in the cytosol. Adentylate kinase (ITP), encoded by WP_040157822.1.
- H2O + ITP -> H+ + IDP + Phosphate in the cytosol. Nucleoside-triphosphatase (ITP) (EC 3.6.1.5), encoded by WP_040160394.1.
- H2O + ITP -> H+ + IMP + Diphosphate in the cytosol. Nucleoside triphosphate pyrophosphorylase (itp) (EC 3.6.1.8), encoded by WP_040161482.1 or WP_052462395.1.
- Cytosine + H+ + H2O -> Ammonium + Uracil in the cytosol. Cytosine deaminase (EC 3.5.4.1), encoded by WP_040158464.1 or WP_040159590.1.
- Cytidine + H+ + H2O -> Ammonium + Uridine in the cytosol. Cytidine deaminase (EC 3.5.4.5), encoded by WP_040157989.1.
- ATP + CMP <-> ADP + CDP in the cytosol. Cytidylate kinase (CMP) (EC 2.7.4.25), encoded by WP_040160656.1.
- ATP + CDP <-> ADP + CTP in the cytosol. Nucleoside-diphosphate kinase (ATP:CDP) (EC 2.7.4.6), encoded by WP_040161312.1.
- CTP + H2O -> CDP + H+ + Phosphate in the cytosol. Nucleoside-triphosphatase (CTP) (EC 3.6.1.5), encoded by WP_040160394.1.
- CDP + Reduced thioredoxin -> DCDP + H2O + Oxidized thioredoxin in the cytosol. Ribonucleoside-diphosphate reductase (CDP) (EC 1.17.4.1), encoded by WP_040159301.1 or WP_040160942.1 or WP_052462710.1 or (WP_040159007.1 and WP_040159009.1).
- ATP + DCMP <-> ADP + DCDP in the cytosol. Cytidylate kinase (dCMP) (EC 2.7.4.25), encoded by WP_040160656.1.
- ATP + DCDP <-> ADP + DCTP in the cytosol. Nucleoside-diphosphate kinase (ATP:dCDP) (EC 2.7.4.6), encoded by WP_040161312.1.
- DCTP + H+ + H2O -> DUTP + Ammonium in the cytosol. DCTP deaminase (EC 3.5.4.13), encoded by WP_040162250.1.
- DUTP + H2O -> DUMP + H+ + Diphosphate in the cytosol. DUTP diphosphatase (EC 3.6.1.23), encoded by WP_040160891.1 or WP_072041936.1.
- DUMP + 5,10-Methylenetetrahydrofolate -> 7,8-Dihydrofolate + DTMP in the cytosol. Thymidylate synthase (EC 2.1.1.45), encoded by WP_040161478.1.
- ATP + DTMP <-> ADP + DTDP in the cytosol. DTMP kinase (EC 2.7.4.9), encoded by WP_040162378.1.
- ATP + DTDP <-> ADP + DTTP in the cytosol. Nucleoside-diphosphate kinase (ATP:dTDP) (EC 2.7.4.6), encoded by WP_040161312.1.
- DTTP + H2O -> DTMP + H+ + Diphosphate in the cytosol. Nucleoside triphosphate pyrophosphorylase (dttp) (EC 3.6.1.19), encoded by WP_052462395.1 or WP_072041936.1.
- ATP + DUDP <-> ADP + DUTP in the cytosol. Nucleoside-diphosphate kinase (ATP:dUDP) (EC 2.7.4.6), encoded by WP_040161312.1.
- DCTP + H2O -> DCMP + H+ + Diphosphate in the cytosol. Nucleoside triphosphate pyrophosphorylase (dctp) (EC 3.6.1.65), encoded by WP_052462395.1 or WP_072041936.1 or WP_082034548.1.
- CTP + H2O -> CMP + H+ + Diphosphate in the cytosol. Nucleoside triphosphate pyrophosphorylase (ctp) (EC 3.6.1.8), encoded by WP_052462395.1 or WP_082034548.1.
- CTP + 2 Flavodoxin reduced + 2 H+ -> DCTP + 2 Flavodoxin semi oxidized + H2O in the cytosol. Ribonucleoside-triphosphate reductase (CTP) (flavodoxin), no gene assigned.
- Deoxyadenosine + H+ + H2O -> Deoxyinosine + Ammonium in the cytosol. Deoxyadenosine deaminase (EC 3.5.4.4), encoded by WP_040158648.1.
- ATP + Deoxyuridine -> ADP + DUMP + H+ in the cytosol. Deoxyuridine kinase (ATP:Deoxyuridine) (EC 2.7.1.21), encoded by WP_040160898.1.
- GTP + 2 H2O -> GMP + 2 H+ + 2 Phosphate in the cytosol. GTP diphosphohydrolase (EC 3.6.1.5), encoded by WP_082034720.1.
- GTP + H+ + H2O -> Ammonium + XTP in the cytosol. GTP amine hydrolysis (spontaneous), spontaneous (no gene).
- H2O + XTP -> H+ + Diphosphate + Xanthosine 5'-phosphate in the cytosol. Nucleoside triphosphate pyrophosphorylase (xtp) (EC 3.6.1.66), encoded by WP_040161482.1.
- GTP -> 3',5'-Cyclic GMP + Diphosphate in the cytosol. Guanylate cyclase (EC 4.6.1.2), encoded by WP_040160848.1.
- 3',5'-Cyclic GMP + H2O -> GMP + H+ in the cytosol. 3',5'-cyclic-nucleotide phosphodiesterase (EC 3.1.4.35), encoded by WP_052462233.1.
- ATP + GDP <-> ADP + GTP in the cytosol. Nucleoside-diphosphate kinase (ATP:GDP) (EC 2.7.4.6), encoded by WP_040161312.1.
- ATP + UDP <-> ADP + UTP in the cytosol. Nucleoside-diphosphate kinase (ATP:UDP) (EC 2.7.4.6), encoded by WP_040161312.1.
- H2O + UTP -> H+ + Diphosphate + UMP in the cytosol. Nucleoside triphosphate pyrophosphorylase (utp) (EC 3.6.1.8), encoded by WP_052462395.1.
- ATP + H+ + Nicotinate D-ribonucleotide <-> Deamino-NAD+ + Diphosphate in the cytosol. Nicotinate-nucleotide adenylyltransferase (EC 2.7.7.18), encoded by WP_052462578.1 or WP_082034548.1.
- GTP + H2O -> GDP + H+ + Phosphate in the cytosol. Nucleoside-triphosphatase (GTP) (EC 3.6.5.6), encoded by WP_040160394.1.
- GTP + H2O -> GMP + H+ + Diphosphate in the cytosol. Nucleoside triphosphate pyrophosphorylase (gtp) (EC 3.6.1.8), encoded by WP_052462395.1.
- ATP + H2O -> AMP + H+ + Diphosphate in the cytosol. Nucleoside triphosphate pyrophosphorylase (atp) (EC 3.6.1.8), encoded by WP_052462395.1.
- ADP + Reduced thioredoxin -> DADP + H2O + Oxidized thioredoxin in the cytosol. Ribonucleoside-diphosphate reductase (ADP) (EC 1.17.4.1), encoded by WP_040159301.1 or WP_040160942.1 or WP_052462710.1.
- ATP + DAMP <-> ADP + DADP in the cytosol. Deoxyadenylate kinase (EC 2.7.4.3), encoded by WP_040157822.1 or WP_040159311.1.
- ATP + DADP <-> ADP + DATP in the cytosol. Nucleoside-diphosphate kinase (ATP:dADP) (EC 2.7.4.6), encoded by WP_040161312.1.
- DATP + H2O -> DAMP + H+ + Diphosphate in the cytosol. Nucleoside triphosphate pyrophosphorylase (datp) (EC 3.6.1.19), encoded by WP_052462395.1.
- GDP + Reduced thioredoxin -> DGDP + H2O + Oxidized thioredoxin in the cytosol. Ribonucleoside-diphosphate reductase (GDP) (EC 1.17.4.1), encoded by WP_040159301.1 or WP_040160942.1 or WP_052462710.1 or (WP_040159007.1 and WP_040159009.1).
- ATP + DGMP <-> ADP + DGDP in the cytosol. Deoxyguanylate kinase (dGMP:ATP) (EC 2.7.4.8), encoded by WP_040162613.1.
- ATP + DGDP <-> ADP + DGTP in the cytosol. Nucleoside-diphosphate kinase (ATP:dGDP) (EC 2.7.4.6), encoded by WP_040161312.1.
- DGTP + H2O -> DGMP + H+ + Diphosphate in the cytosol. Nucleoside triphosphate pyrophosphorylase (dgtp) (EC 3.6.1.19), encoded by WP_052462395.1.
- DGTP + H2O -> Deoxyguanosine + Inorganic triphosphate in the cytosol. Nucleoside triphosphate tripolyhydrolase (EC 3.1.5.1), encoded by WP_040161121.1.
- Reduced thioredoxin + UDP -> DUDP + H2O + Oxidized thioredoxin in the cytosol. Ribonucleoside-diphosphate reductase (UDP) (EC 1.17.4.1), encoded by WP_040159301.1 or WP_040160942.1 or WP_052462710.1.
- ATP + Thymidine -> ADP + DTMP + H+ in the cytosol. Thymidine kinase (ATP:thymidine) (EC 2.7.1.21), encoded by WP_040160898.1.

Genes: WP_040157572.1, WP_040158648.1, WP_040157822.1, WP_040160848.1, WP_040159278.1, WP_040161070.1, WP_072041936.1, WP_040160542.1, WP_052462797.1, WP_040158464.1, WP_040159590.1, WP_040157989.1, WP_040160656.1, WP_040159311.1, WP_040162250.1, WP_040162613.1, WP_040162378.1, WP_040160898.1, WP_040162295.1, WP_040160891.1, WP_082034720.1, WP_040158687.1, WP_040159299.1, WP_040161312.1, WP_052462578.1, WP_082034548.1, WP_040160394.1, WP_052462395.1, WP_040161482.1, WP_040161121.1, WP_052462233.1, WP_052462776.1, WP_040159301.1, WP_040160942.1, WP_052462710.1, WP_040159007.1, WP_040159009.1, WP_040160989.1, WP_040161478.1, WP_040157546.1, WP_040159586.1, WP_082034634.1